Porphyrin and chlorophyll metabolism in Borrelia hermsii DAH
Subsystem of 314723.4 (emmamglass/PATHGENN), a genome-scale metabolic model of Borrelia hermsii DAH. It holds 8 reactions and 7 genes.
The model file names no subsystems; reactions are grouped by the subsystem or pathway that their identifiers have in BiGG, VMH, KEGG or MetaCyc, so a group may be only a fragment of its pathway.
Identifiers like smul:SMUL_1562 are KEGG genes, often of other species, which seem to stand in for this genome's matching genes.

1. S-Adenosyl-L-methionine:precorrin-3B C17-methyltransferase, EC 2.1.1.131
   Precorrin 3B + S-Adenosyl-L-methionine <=> Precorrin 4 + S-Adenosyl-homocysteine + 2 H+  (cytosol)
   Genes: smul:SMUL_1562

2. precorrin-3B C17-methyltransferase, EC 2.1.1.131
   Cobalt-precorrin 3 + S-Adenosyl-L-methionine <=> Cobalt-precorrin 4 + S-Adenosyl-homocysteine + H+  (cytosol)
   Genes: smul:SMUL_1562

3. S-Adenosyl-L-Methionine:Cobalt-Precorrin-5B (C1)-Methyltransferase, EC 2.1.1.195
   Cobalt-precorrin 5B + S-Adenosyl-L-methionine <=> Cobalt-precorrin 6 + S-Adenosyl-homocysteine + H+  (cytosol)
   Genes: pth:PTH_0951

4. Glutamate--Trna Ligase, EC 6.1.1.17, 6.1.1.24
   L-Glutamate + tRNA-Glu + ATP <=> L-Glutamyl-tRNA-Glu + PPi + AMP + H+  (cytosol)
   Genes: bhr:BH0372

5. Magnesium-protoporphyrin IX chelatase, EC 6.6.1.1
   Mg + Protoporphyrin + H2O + ATP <=> Mg-protoporphyrin IX + ADP + Phosphate + 3 H+  (cytosol)
   Genes: mka:MK0192 or pns:A9D12_01245

6. Coproporphyrinogen-Iii:S-Adenosyl-L-Methionine Oxidoreductase(Decarboxylating), EC 1.3.98.3, 1.3.99.22
   CoproporphyrinogenIII + 2 S-Adenosyl-L-methionine <=> ProtoporphyrinogenIX + 2 5'-Deoxyadenosine + 2 CO2 + 2 L-Methionine  (cytosol)
   Genes: cazo:G3A45_02800

7. Anaerobic Cobalt Chelatase, EC 4.99.1.3
   Co2+ + Sirohydrochlorin <=> Cobalt-precorrin 2 + 2 H+  (cytosol)
   Genes: kal:KALB_1452

8. Fe(II):oxygen oxidoreductase, EC 1.16.3.1
   4 Fe2+ + O2 + 4 H+ <=> 4 fe3 + 2 H2O  (cytosol)